One subsystem of AGORA2 Escherichia coli KTE47, a genome-scale metabolic model of Escherichia coli KTE47, version 2.01: 15 reactions and 17 genes.

1. ATP phosphoribosyltransferase, EC 2.4.2.17
   ATP + 5-Phospho-alpha-D-ribose 1-diphosphate => Diphosphate + 1-(5-Phosphoribosyl)-ATP  (cytosol)
   Genes: 1182654.3.2577_1.peg

2. phosphoribosyl-ATP pyrophosphatase, EC 3.6.1.31
   H2O + 1-(5-Phosphoribosyl)-ATP => H+ + Diphosphate + 1-(5-Phosphoribosyl)-AMP  (cytosol)
   Genes: 1182654.3.2584_5_4.peg

3. phosphoribosyl-AMP cyclohydrolase, EC 3.5.4.19
   H2O + 1-(5-Phosphoribosyl)-AMP => 1-(5-Phosphoribosyl)-5-[(5-phosphoribosylamino)methylideneamino]imidazole-4-carboxamide  (cytosol)
   Genes: 1182654.3.2584_5_4.peg

4. 1-(5-phosphoribosyl)-5-[(5-phosphoribosylamino)methylideneamino)imidazole-4-carboxamide isomerase, EC 5.3.1.16
   1-(5-Phosphoribosyl)-5-[(5-phosphoribosylamino)methylideneamino]imidazole-4-carboxamide <=> 5-[(5-phospho-1-deoxyribulos-1-ylamino)methylideneamino]-1-(5-phosphoribosyl)imidazole-4-carboxamide  (cytosol)
   Genes: 1182654.3.2582_6.peg

5. Imidazole-glycerol-3-phosphate synthase, EC 2.4.2.-
   L-glutamine + 5-[(5-phospho-1-deoxyribulos-1-ylamino)methylideneamino]-1-(5-phosphoribosyl)imidazole-4-carboxamide => 5-Amino-1-(5-Phospho-D-ribosyl)imidazole-4-carboxamide + D-erythro-1-(Imidazol-4-yl)glycerol 3-phosphate + L-glutamate + H+  (cytosol)
   Genes: 1182654.3.2581_7.peg

6. imidazoleglycerol-phosphate dehydratase, EC 4.2.1.19
   D-erythro-1-(Imidazol-4-yl)glycerol 3-phosphate => H2O + 3-(Imidazol-4-yl)-2-oxopropyl phosphate  (cytosol)
   Genes: 1182654.3.2580_11_8.peg

7. Histidinol-phosphate aminotransferase (EC 2.6.1.9)
   2-Oxoglutarate + L-Histidinol phosphate <=> L-glutamate + 3-(Imidazol-4-yl)-2-oxopropyl phosphate  (cytosol)
   Genes: 1182654.3.2579_9.peg

8. formimidoylglutamase, EC 3.5.3.8
   N-Formimidoyl-L-glutamate + H2O + H+ => Formamide + L-glutamate  (cytosol)
   Genes: A1S3_RS00020

9. histidinol-phosphatase, EC 3.1.3.15
   H2O + L-Histidinol phosphate => L-Histidinol + phosphate  (cytosol)
   Genes: 1182654.3.2580_11_8.peg

10. histidinol dehydrogenase, EC 1.1.1.23
   H2O + L-Histidinol + 2 NAD+ => 3 H+ + L-histidine + 2 NADH  (cytosol)
   Genes: 1182654.3.2578_15.peg

11. Histidine Decarboxylase, EC 4.1.1.22, 4.1.1.28
   H+ + L-histidine => CO2 + Histamine  (cytosol)
   Genes: A1S3_RS00275 or WP_001553804.1

12. L-histidinol:NAD+ oxidoreductase
   L-Histidinol + NAD+ <=> H+ + L-Histidinal + NADH  (cytosol)
   Genes: (WP_001358092.1 or A1S3_RS10540) or (A1S3_RS10540 or WP_001358092.1)

13. L-histidinal:NAD+ oxidoreductase
   H2O + L-Histidinal + NAD+ => 2 H+ + L-histidine + NADH  (cytosol)
   Genes: (WP_001358092.1 or A1S3_RS10540) or (WP_001358092.1 or A1S3_RS10540)

14. Imidazole Acetaldeyde Dehydrogenase, EC 1.2.1.3
   H2O + imidazole-4-acetaldehyde + NAD+ => 2 H+ + imidazol-4-ylacetate + NADH  (cytosol)
   Genes: WP_001553600.1 or WP_000153502.1 or WP_001075696.1 or WP_001065567.1

15. iad[c] amidohydrolase, EC 3.5.1.4
   H2O + Indole-3-acetamide => indole-3-acetate + Ammonium  (cytosol)
   Genes: A1S3_RS19395

Genes: 1182654.3.2577_1.peg, A1S3_RS00020, A1S3_RS00275, WP_001553804.1, 1182654.3.2578_15.peg, WP_001358092.1, A1S3_RS10540, 1182654.3.2580_11_8.peg, 1182654.3.2579_9.peg, 1182654.3.2581_7.peg, WP_001553600.1, WP_000153502.1, WP_001075696.1, WP_001065567.1, A1S3_RS19395, 1182654.3.2584_5_4.peg, 1182654.3.2582_6.peg

Subsystem: Histidine metabolism